Entner-Doudoroff pathway II (non-phosphorylative) in Flavonifractor plautii
Subsystem of YL31 (AGStecher/OMM12-Resource), a genome-scale metabolic model of Flavonifractor plautii. It holds 20 reactions and 6 genes.

1. D-Glucono-1,5-lactone lactonohydrolase, EC 3.1.1.17
   H2O + Gluconolactone -> H+ + GLCN  (cytosol)

2. D-gluconate hydro-lyase (2-dehydro-3-deoxy-D-gluconate-forming), EC 4.2.1.140, 4.2.1.39
   GLCN -> H2O + 2-keto-3-deoxygluconate  (cytosol)
   Genes: QQR04694_1 or QQR06714_1

3. L-Arabinono-1,5-lactone lactonohydrolase, EC 3.1.1.17
   H2O + L-Arabinono-1,5-lactone -> H+ + L-Arabinonate  (cytosol)

4. L-Gulono-1,4-lactone lactonohydrolase, EC 3.1.1.17
   H2O + L-Gulonolactone <-> H+ + Gulonate  (cytosol)

5. epsilon-Caprolactone lactonohydrolase, EC 3.1.1.17
   H2O + 2-Oxepanone -> H+ + 6-Hydroxyhexanoate  (cytosol)

6. 3-Phospho-D-erythronate hydro-lyase, EC 4.2.1.11
   3-Phospho-D-erythronate <-> H2O + Phosphoenol-4-deoxy-3-tetrulosonate  (cytosol)
   Genes: QQR07256_1

7. L-Dehydroascorbate lactonohydrolase, EC 3.1.1.17
   H2O + Dehydroascorbate -> 2,3-Dioxo-L-gulonate  (cytosol)

8. ATP:(R)-glycerate 2-phosphotransferase, EC 2.7.1.165
   ATP + Glycerate -> H+ + ADP + 2-Phospho-D-glycerate  (cytosol)
   Genes: QQR04740_1

9. 2-phospho-D-glycerate hydro-lyase (phosphoenolpyruvate-forming), EC 4.2.1.11
   2-Phospho-D-glycerate <-> H2O + Phosphoenolpyruvate  (cytosol)
   Genes: QQR07256_1

10. ATP:pyruvate 2-O-phosphotransferase, EC 2.7.1.40
   H+ + ADP + Phosphoenolpyruvate -> Pyruvate + ATP  (cytosol)
   Genes: QQR07228_1

11. pyruvate ferredoxin oxidoreductase, EC 1.2.7.1, 1.2.7.2
   H+ + CO2 + Acetyl-CoA + 2 Reducedferredoxin <-> Pyruvate + CoA + 2 Oxidizedferredoxin  (cytosol)

12. PDH2, EC 1.2.7.1, 1.2.7.2
   2 H+ + Pyruvate + FMN + CoA -> CO2 + Acetyl-CoA + FMNH2  (cytosol)

13. 2-oxobutanoate:ferredoxin 2-oxidoreductase (CoA-propionylating), EC 1.2.7.1, 1.2.7.2
   CoA + 2-Oxobutyrate + 2 Oxidizedferredoxin -> H+ + CO2 + Propionyl-CoA + 2 Reducedferredoxin  (cytosol)
   Genes: QQR06599_1

14. GTP:pyruvate 2-O-phosphotransferase, EC 2.7.1.40
   H+ + Phosphoenolpyruvate + GDP -> Pyruvate + GTP  (cytosol)
   Genes: QQR07228_1

15. CTP:pyruvate 2-O-phosphotransferase, EC 2.7.1.40
   H+ + Phosphoenolpyruvate + CDP -> Pyruvate + CTP  (cytosol)
   Genes: QQR07228_1

16. UTP:pyruvate 2-O-phosphotransferase, EC 2.7.1.40
   H+ + UDP + Phosphoenolpyruvate -> Pyruvate + UTP  (cytosol)
   Genes: QQR07228_1

17. ITP:pyruvate 2-O-phosphotransferase, EC 2.7.1.40
   H+ + Phosphoenolpyruvate + IDP -> Pyruvate + ITP  (cytosol)
   Genes: QQR07228_1

18. dATP:pyruvate 2-O-phosphotransferase, EC 2.7.1.40
   H+ + Phosphoenolpyruvate + dADP -> Pyruvate + dATP  (cytosol)
   Genes: QQR07228_1

19. dGTP:pyruvate 2-O-phosphotransferase, EC 2.7.1.40
   H+ + Phosphoenolpyruvate + dGDP -> Pyruvate + dGTP  (cytosol)
   Genes: QQR07228_1

20. NTP:pyruvate O2-phosphotransferase, EC 2.7.1.40
   H+ + Phosphoenolpyruvate + NDP -> Pyruvate + NTP  (cytosol)
   Genes: QQR07228_1